One subsystem of bin_140 (David-Lee86/min-com-choc), a genome-scale metabolic model of an organism or community that the file does not name: 5 reactions and 2 genes.

reaction | equation | compartment | EC | gene rule | PMID
chenodeoxycholoyltaurine amidohydrolase | taurochenodeoxycholate + H2O -> chenodeoxycholate + taurine | cytosol | - | - | -
Taurocholate amidohydrolase | taurocholate + H2O -> cholate + taurine | cytosol | - | - | -
RXN-21345 | tauroursodeoxycholate + H2O -> ursodeoxycholate + taurine | cytosol | - | - | -
RXN-17388 | glycochenodeoxycholate + H2O -> chenodeoxycholate + glycine | cytosol | - | (bin_140_contig39_5740_6216_-) or (bin_140_contig39_6264_6782_-) | -
Glycocholate amidohydrolase | glycocholate + H2O -> cholate + glycine | cytosol | - | (bin_140_contig39_5740_6216_-) or (bin_140_contig39_6264_6782_-) | -

Subsystem: bile acids deconjugation